Biosynthesis of cofactors - Trinickia violacea (part 2 of 2)
KEGG pathway tvl01240
Organism: Trinickia violacea (Prokaryotes > Bacteria > Betaproteobacteria > Trinickia)
Derived from the reference map by orthology, which does not show that the pathway is active here.
Only part of this genome's gene assignments is listed here.

Cobalamin biosynthesis, aerobic, uroporphyrinogen III => precorrin 2 => cobyrinate a,c-diamide (module M00925, partly present):
7. Precorrin 6X => Precorrin 6Y. Precorrin 6Y + NADP+ <=> Precorrin 6X + NADPH + H+ (R05150, EC 1.3.1.54). Catalysed by precorrin-6A/cobalt-precorrin-6A reductase: FAZ95_24665.
8. Precorrin 6Y => Precorrin 8X. 2 S-Adenosyl-L-methionine + Precorrin 6Y <=> 2 S-Adenosyl-L-homocysteine + Precorrin 8X + CO2 (R05149, EC 2.1.1.132). Catalysed by precorrin-6B C5,15-methyltransferase / cobalt-precorrin-6B C5,C15-methyltransferase: cbiE.
9. Precorrin 8X <=> Hydrogenobyrinate (R05177, EC 5.4.99.61). Catalysed by precorrin-8X/cobalt-precorrin-8 methylmutase: FAZ95_24645.
10. Hydrogenobyrinate => Hydrogenobyrinate a,c diamide. Hydrogenobyrinate + 2 L-Glutamine + 2 ATP + 2 H2O <=> Hydrogenobyrinate a,c diamide + 2 Orthophosphate + 2 L-Glutamate + 2 ADP (R05224, EC 6.3.5.9). Catalysed by cobyrinic acid a,c-diamide synthase: FAZ95_24485.
11. Hydrogenobyrinate a,c diamide => Cob(II)yrinate a,c diamide. Hydrogenobyrinate a,c diamide + Cobalt ion + ATP + H2O <=> Cob(II)yrinate a,c diamide + Orthophosphate + ADP + H+ (R05227, EC 6.6.1.2). Catalysed by cobaltochelatase CobN: cobN (FAZ95_24520); cobaltochelatase CobS: FAZ95_11760; cobaltochelatase CobT: FAZ95_11755.

Pimeloyl-ACP biosynthesis, BioC-BioH pathway, malonyl-ACP => pimeloyl-ACP (module M00572, partly present):
1. Malonyl-[acyl-carrier protein] => Malonyl-[acp] methyl ester. S-Adenosyl-L-methionine + Malonyl-[acyl-carrier protein] <=> S-Adenosyl-L-homocysteine + Malonyl-[acp] methyl ester (R09543, EC 2.1.1.197). Catalysed by malonyl-CoA O-methyltransferase: FAZ95_02190.
2. Malonyl-[acp] methyl ester => 3-Ketoglutaryl-[acp] methyl ester. Malonyl-[acp] methyl ester + Malonyl-[acyl-carrier protein] <=> 3-Ketoglutaryl-[acp] methyl ester + CO2 + Acyl-carrier protein (R10115, EC 2.3.1.179, 2.3.1.41). Catalysed by 3-oxoacyl-[acyl-carrier-protein] synthase I: FAZ95_06650, FAZ95_16390; 3-oxoacyl-[acyl-carrier-protein] synthase II: fabF (FAZ95_15715).
3. 3-Ketoglutaryl-[acp] methyl ester => 3-Hydroxyglutaryl-[acp] methyl ester. 3-Ketoglutaryl-[acp] methyl ester + NADPH + H+ <=> 3-Hydroxyglutaryl-[acp] methyl ester + NADP+ (R10116, EC 1.1.1.100). Catalysed by 3-oxoacyl-[acyl-carrier protein] reductase: FAZ95_34875.
4. 3-Hydroxyglutaryl-[acp] methyl ester => Enoylglutaryl-[acp] methyl ester. 3-Hydroxyglutaryl-[acp] methyl ester <=> Enoylglutaryl-[acp] methyl ester + H2O (R10117, EC 4.2.1.59). Catalysed by 3-hydroxyacyl-[acyl-carrier-protein] dehydratase: fabZ (FAZ95_09155).
5. Enoylglutaryl-[acp] methyl ester => Glutaryl-[acp] methyl ester. Enoylglutaryl-[acp] methyl ester + NADPH + H+ <=> Glutaryl-[acp] methyl ester + NADP+ (R10118, EC 1.3.1.10). Catalysed by enoyl-[acyl-carrier protein] reductase I: fabI (FAZ95_08840), fabI (FAZ95_12380), fabI (FAZ95_27705).
6. Glutaryl-[acp] methyl ester => 3-Ketopimeloyl-[acp] methyl ester. Glutaryl-[acp] methyl ester + Malonyl-[acyl-carrier protein] <=> 3-Ketopimeloyl-[acp] methyl ester + CO2 + Acyl-carrier protein (R10119, EC 2.3.1.179, 2.3.1.41). Catalysed by 3-oxoacyl-[acyl-carrier-protein] synthase I: FAZ95_06650, FAZ95_16390; 3-oxoacyl-[acyl-carrier-protein] synthase II: fabF.
7. 3-Ketopimeloyl-[acp] methyl ester => 3-Hydroxypimeloyl-[acp] methyl ester. 3-Ketopimeloyl-[acp] methyl ester + NADPH + H+ <=> 3-Hydroxypimeloyl-[acp] methyl ester + NADP+ (R10120, EC 1.1.1.100). Catalysed by 3-oxoacyl-[acyl-carrier protein] reductase: FAZ95_34875.
8. 3-Hydroxypimeloyl-[acp] methyl ester => Enoylpimeloyl-[acp] methyl ester. 3-Hydroxypimeloyl-[acp] methyl ester <=> Enoylpimeloyl-[acp] methyl ester + H2O (R10121, EC 4.2.1.59). Catalysed by 3-hydroxyacyl-[acyl-carrier-protein] dehydratase: fabZ.
9. Enoylpimeloyl-[acp] methyl ester => Pimeloyl-[acyl-carrier protein] methyl ester. Enoylpimeloyl-[acp] methyl ester + NADPH + H+ <=> Pimeloyl-[acyl-carrier protein] methyl ester + NADP+ (R10122, EC 1.3.1.10). Catalysed by enoyl-[acyl-carrier protein] reductase I: fabI.
10. Pimeloyl-[acyl-carrier protein] methyl ester => Pimeloyl-[acyl-carrier protein]. Reaction R09725.

De novo pyrimidine biosynthesis, glutamine (+ PRPP) => UMP (module M00051, partly present):
1. L-Glutamine => Carbamoyl phosphate. 2 ATP + L-Glutamine + HCO3- + H2O <=> 2 ADP + Orthophosphate + L-Glutamate + Carbamoyl phosphate (R00575, EC 6.3.5.5). Catalysed by carbamoyl-phosphate synthase large subunit: carB (FAZ95_14130); carbamoyl-phosphate synthase small subunit: carA (FAZ95_14135).
2. Carbamoyl phosphate => N-Carbamoyl-L-aspartate. Carbamoyl phosphate + L-Aspartate <=> Orthophosphate + N-Carbamoyl-L-aspartate (R01397, EC 2.1.3.2). Catalysed by aspartate carbamoyltransferase catalytic subunit: FAZ95_17440, FAZ95_27735.
3. N-Carbamoyl-L-aspartate => (S)-Dihydroorotate. (S)-Dihydroorotate + H2O <=> N-Carbamoyl-L-aspartate (R01993, EC 3.5.2.3). Catalysed by dihydroorotase: pyrC (FAZ95_18770).
4. (S)-Dihydroorotate => Orotate. (S)-Dihydroorotate + NAD+ <=> Orotate + H+ + NADH (R01869, EC 1.3.1.14). Catalysed by dihydroorotate dehydrogenase (NAD+) catalytic subunit: FAZ95_10675.
5. Orotate + 5-Phospho-alpha-D-ribose 1-diphosphate => Orotidine 5'-phosphate. Orotidine 5'-phosphate + Diphosphate <=> Orotate + 5-Phospho-alpha-D-ribose 1-diphosphate (R01870, EC 2.4.2.10). Catalysed by orotate phosphoribosyltransferase: FAZ95_20410.
6. Orotidine 5'-phosphate => UMP. Orotidine 5'-phosphate <=> UMP + CO2 (R00965, EC 4.1.1.23). Catalysed by orotidine-5'-phosphate decarboxylase: pyrF (FAZ95_18960).

Pyridoxal phosphate biosynthesis, erythrose-4P => pyridoxal-P (module M00124, partly present):
1. D-Erythrose 4-phosphate <=> 4-Phospho-D-erythronate. Reaction R01825.
2. 4-Phospho-D-erythronate <=> 2-Oxo-3-hydroxy-4-phosphobutanoate. Reaction R04210.
3. 2-Oxo-3-hydroxy-4-phosphobutanoate <=> O-Phospho-4-hydroxy-L-threonine. O-Phospho-4-hydroxy-L-threonine + 2-Oxoglutarate <=> 2-Oxo-3-hydroxy-4-phosphobutanoate + L-Glutamate (R05085, EC 2.6.1.52). Catalysed by phosphoserine aminotransferase: serC (FAZ95_16235), serC (FAZ95_25350).
4. O-Phospho-4-hydroxy-L-threonine => 2-Amino-3-oxo-4-phosphonooxybutyrate. O-Phospho-4-hydroxy-L-threonine + NAD+ <=> 2-Amino-3-oxo-4-phosphonooxybutyrate + NADH + H+ (R05681, EC 1.1.1.262). Catalysed by 4-hydroxythreonine-4-phosphate dehydrogenase: pdxA (FAZ95_02770).
5. 2-Amino-3-oxo-4-phosphonooxybutyrate => 3-Amino-2-oxopropyl phosphate. 2-Amino-3-oxo-4-phosphonooxybutyrate <=> 3-Amino-2-oxopropyl phosphate + CO2 (R07406, EC 1.1.1.262). Catalysed by 4-hydroxythreonine-4-phosphate dehydrogenase: pdxA.
6. 3-Amino-2-oxopropyl phosphate => Pyridoxine phosphate. 3-Amino-2-oxopropyl phosphate + 1-Deoxy-D-xylulose 5-phosphate <=> Pyridoxine phosphate + Orthophosphate + 2 H2O (R05838, EC 2.6.99.2). Catalysed by pyridoxine 5-phosphate synthase: pdxJ (FAZ95_15655).
7. Pyridoxine phosphate => Pyridoxal phosphate. Pyridoxine phosphate + Oxygen <=> Hydrogen peroxide + Pyridoxal phosphate (R00278, EC 1.4.3.5). Catalysed by pyridoxamine 5'-phosphate oxidase: pdxH (FAZ95_03920).

C1-unit interconversion, prokaryotes (module M00140, partly present):
1. Tetrahydrofolate => 5,10-Methylenetetrahydrofolate. 5,10-Methylenetetrahydrofolate + Glycine + H2O <=> Tetrahydrofolate + L-Serine (R00945, EC 2.1.2.1). Catalysed by glycine hydroxymethyltransferase: FAZ95_18240, FAZ95_23275, FAZ95_30345, FAZ95_35395.
2. 5,10-Methylenetetrahydrofolate <=> 5,10-Methenyltetrahydrofolate. 5,10-Methylenetetrahydrofolate + NADP+ <=> 5,10-Methenyltetrahydrofolate + NADPH (R01220, EC 1.5.1.5). Catalysed by methylenetetrahydrofolate dehydrogenase (NADP+) / methenyltetrahydrofolate cyclohydrolase: folD (FAZ95_08490), folD (FAZ95_10815).
3. 5,10-Methenyltetrahydrofolate <=> 10-Formyltetrahydrofolate. 5,10-Methenyltetrahydrofolate + H2O <=> 10-Formyltetrahydrofolate + H+ (R01655, EC 3.5.4.9). Catalysed by methylenetetrahydrofolate dehydrogenase (NADP+) / methenyltetrahydrofolate cyclohydrolase: folD.
4. 10-Formyltetrahydrofolate => Tetrahydrofolate. Reaction R00943.

NAD biosynthesis, aspartate => quinolinate => NAD (module M00115, partly present):
1. L-Aspartate => Iminoaspartate. L-Aspartate + Oxygen <=> Iminoaspartate + Hydrogen peroxide (R00481, EC 1.4.3.16). Catalysed by L-aspartate oxidase: nadB (FAZ95_04435).
2. Iminoaspartate => Quinolinate. Quinolinate + 2 H2O + Orthophosphate <=> Iminoaspartate + Glycerone phosphate (R04292, EC 2.5.1.72). Catalysed by quinolinate synthase: nadA (FAZ95_04425).
3. Quinolinate => Nicotinate D-ribonucleotide. Reaction R03348.
4. Nicotinate D-ribonucleotide => Deamino-NAD+. Reaction R03005.
5. Deamino-NAD+ => NAD+. ATP + Deamino-NAD+ + L-Glutamine + H2O <=> AMP + Diphosphate + NAD+ + L-Glutamate (R00257, EC 6.3.5.1). Catalysed by NAD+ synthase (glutamine-hydrolysing): FAZ95_05100.

Thiamine biosynthesis, archaea, AIR (+ NAD+) => TMP/TPP (module M00896, partly present):
1. Glycine + NAD+ => ADP-5-ethyl-4-methylthiazole-2-carboxylate. Reaction R12026.
2. ADP-5-ethyl-4-methylthiazole-2-carboxylate => 2-(2-Carboxy-4-methylthiazol-5-yl)ethyl phosphate. Reaction R10711.
3. New starting compound: Aminoimidazole ribotide => 4-Amino-2-methyl-5-(phosphooxymethyl)pyrimidine. Aminoimidazole ribotide + S-Adenosyl-L-methionine <=> 4-Amino-2-methyl-5-(phosphooxymethyl)pyrimidine + 5'-Deoxyadenosine + L-Methionine + Formate + CO (R03472, EC 4.1.99.17). Catalysed by phosphomethylpyrimidine synthase: thiC (FAZ95_08220).
4. 4-Amino-2-methyl-5-(phosphooxymethyl)pyrimidine => 4-Amino-5-hydroxymethyl-2-methylpyrimidine diphosphate. Reaction R04509.
5. 4-Amino-5-hydroxymethyl-2-methylpyrimidine diphosphate + 2-(2-Carboxy-4-methylthiazol-5-yl)ethyl phosphate => Thiamin monophosphate. 4-Amino-5-hydroxymethyl-2-methylpyrimidine diphosphate + 2-(2-Carboxy-4-methylthiazol-5-yl)ethyl phosphate <=> Thiamin monophosphate + Diphosphate + CO2 (R10712, EC 2.5.1.3). Catalysed by thiamine-phosphate pyrophosphorylase: thiE (FAZ95_19860).
6. Thiamin monophosphate => Thiamin diphosphate. ATP + Thiamin monophosphate <=> ADP + Thiamin diphosphate (R00617, EC 2.7.4.16). Catalysed by thiamine-monophosphate kinase: thiL (FAZ95_18945).

Further reactions:
  Isochorismate => 2-Succinyl-5-enolpyruvyl-6-hydroxy-3-cyclohexene-1-carboxylate. Isochorismate + 2-Oxoglutarate <=> 2-Succinyl-5-enolpyruvyl-6-hydroxy-3-cyclohexene-1-carboxylate + CO2 (R08165, EC 2.2.1.9). Catalysed by 2-succinyl-5-enolpyruvyl-6-hydroxy-3-cyclohexene-1-carboxylate synthase: menD (FAZ95_05245).
  1-Deoxy-D-xylulose 5-phosphate + Iminoglycine + Thiocarboxy-[sulfur-carrier protein] => 2-[(2R,5Z)-2-Carboxy-4-methylthiazol-5(2H)-ylidene]ethyl phosphate. 1-Deoxy-D-xylulose 5-phosphate + Iminoglycine + Thiocarboxy-[sulfur-carrier protein] <=> 2-[(2R,5Z)-2-Carboxy-4-methylthiazol-5(2H)-ylidene]ethyl phosphate + Sulfur-carrier protein + 2 H2O (R10247, EC 2.8.1.10). Catalysed by thiazole synthase: FAZ95_19865.
  Demethylmenaquinol => Menaquinol. Demethylmenaquinol + S-Adenosyl-L-methionine <=> Menaquinol + S-Adenosyl-L-homocysteine (R09736, EC 2.1.1.163). Catalysed by demethylmenaquinone methyltransferase / 2-methoxy-6-polyprenyl-1,4-benzoquinol methylase: ubiE.
  Coproporphyrin III => Fe-coproporphyrin III. Fe-coproporphyrin III + 2 H+ <=> Coproporphyrin III + Fe2+ (R11329, EC 4.99.1.9). Catalysed by protoporphyrin/coproporphyrin ferrochelatase: FAZ95_18435.
  L-Tryptophan => L-Formylkynurenine. L-Tryptophan + Oxygen <=> L-Formylkynurenine (R00678, EC 1.13.11.11). Catalysed by tryptophan 2,3-dioxygenase: kynA (FAZ95_03880).
  L-Formylkynurenine => L-Kynurenine. L-Formylkynurenine + H2O <=> Formate + L-Kynurenine (R01959, EC 3.5.1.9). Catalysed by arylformamidase: kynB (FAZ95_03890).
  3-Hydroxy-L-kynurenine => 3-Hydroxyanthranilate. 3-Hydroxy-L-kynurenine + H2O <=> 3-Hydroxyanthranilate + L-Alanine (R02668, EC 3.7.1.3). Catalysed by kynureninase: kynU (FAZ95_03885).
  7,8-Dihydroneopterin => 6-(Hydroxymethyl)-7,8-dihydropterin. 7,8-Dihydroneopterin <=> Glycolaldehyde + 6-(Hydroxymethyl)-7,8-dihydropterin (R03504, EC 4.1.2.25). Catalysed by 7,8-dihydroneopterin aldolase/epimerase/oxygenase: FAZ95_20905, FAZ95_30265.
  6-(Hydroxymethyl)-7,8-dihydropterin => Dihydropteroate. 6-(Hydroxymethyl)-7,8-dihydropterin + 4-Aminobenzoate <=> Dihydropteroate + H2O (R03066, EC 2.5.1.15). Catalysed by dihydropteroate synthase: folP (FAZ95_14100).
  6-Hydroxymethyl-7,8-dihydropterin diphosphate => Dihydropteroate. 6-Hydroxymethyl-7,8-dihydropterin diphosphate + 4-Aminobenzoate <=> Diphosphate + Dihydropteroate (R03067, EC 2.5.1.15). Catalysed by dihydropteroate synthase: folP.
  Dihydropteroate => Dihydrofolate. ATP + Dihydropteroate + L-Glutamate <=> ADP + Orthophosphate + Dihydrofolate (R02237, EC 6.3.2.12, 6.3.2.17). Catalysed by dihydrofolate synthase / folylpolyglutamate synthase: folC (FAZ95_37665).
  D-Glucose 1-phosphate => UDP-glucose. UTP + D-Glucose 1-phosphate <=> Diphosphate + UDP-glucose (R00289, EC 2.7.7.9). Catalysed by UTP--glucose-1-phosphate uridylyltransferase: galU (FAZ95_13405), galU (FAZ95_18055), galU (FAZ95_25335), galU (FAZ95_34575).
  L-Gulonate => L-Gulono-1,4-lactone. L-Gulono-1,4-lactone + H2O <=> L-Gulonate (R02933, EC 3.1.1.17). Catalysed by gluconolactonase: FAZ95_14725.
  GTP => (8S)-3',8-Cyclo-7,8-dihydroguanosine 5'-triphosphate. GTP + S-Adenosyl-L-methionine + Reduced acceptor <=> (8S)-3',8-Cyclo-7,8-dihydroguanosine 5'-triphosphate + 5'-Deoxyadenosine + L-Methionine + Acceptor (R09394, EC 4.1.99.22). Catalysed by GTP 3',8-cyclase: moaA (FAZ95_15790), moaA (FAZ95_24940).
  (8S)-3',8-Cyclo-7,8-dihydroguanosine 5'-triphosphate => Precursor Z. (8S)-3',8-Cyclo-7,8-dihydroguanosine 5'-triphosphate + H2O <=> Precursor Z + Diphosphate (R11372, EC 4.6.1.17). Catalysed by cyclic pyranopterin monophosphate synthase: moaC (FAZ95_03605).
  3-Aminopropanal => beta-Alanine. 3-Aminopropanal + NAD+ + H2O <=> beta-Alanine + NADH + H+ (R00904, EC 1.2.1.3). Catalysed by aldehyde dehydrogenase (NAD+): FAZ95_05080, FAZ95_20605, FAZ95_22735, FAZ95_25575, FAZ95_32860.
  8-Amino-7-(carboxyamino)nonanoate => Dethiobiotin. 8-Amino-7-(carboxyamino)nonanoate + ATP <=> Dethiobiotin + ADP + Orthophosphate (R12934, EC 6.3.3.3). Catalysed by dethiobiotin synthetase: bioD.
  UDP <=> UTP. ATP + UDP <=> ADP + UTP (R00156, EC 2.7.4.6). Catalysed by nucleoside-diphosphate kinase: FAZ95_09950.
  CTP <=> CDP. ATP + CDP <=> ADP + CTP (R00570, EC 2.7.4.6). Catalysed by nucleoside-diphosphate kinase: FAZ95_09950.
  7,8-Dihydroneopterin 3'-triphosphate => Dihydroneopterin phosphate. 7,8-Dihydroneopterin 3'-triphosphate + H2O <=> Dihydroneopterin phosphate + Diphosphate (R04638, EC 3.6.1.67). Catalysed by dihydroneopterin triphosphate diphosphatase: nudB (FAZ95_02690).
  Chorismate => 4-Amino-4-deoxychorismate. Chorismate + L-Glutamine <=> 4-Amino-4-deoxychorismate + L-Glutamate (R01716, EC 2.6.1.85). Catalysed by para-aminobenzoate synthetase / 4-amino-4-deoxychorismate lyase: pabB (FAZ95_18410).
  4-Amino-4-deoxychorismate => 4-Aminobenzoate. 4-Amino-4-deoxychorismate <=> 4-Aminobenzoate + Pyruvate (R05553, EC 4.1.3.38). Catalysed by para-aminobenzoate synthetase / 4-amino-4-deoxychorismate lyase: pabB.
  Phylloquinone => Phylloquinol. Phylloquinone + NADH + H+ <=> Phylloquinol + NAD+ (R03816, EC 1.6.5.2). Catalysed by NAD(P)H dehydrogenase (quinone): FAZ95_30815; NAD(P)H dehydrogenase (quinone): FAZ95_12020, wrbA (FAZ95_13315), FAZ95_22080, wrbA (FAZ95_22795).
  Heme => Heme O. Heme + H2O + trans,trans-Farnesyl diphosphate <=> Heme O + Diphosphate (R07411, EC 2.5.1.141). Catalysed by heme o synthase: FAZ95_02245.
  Heme O => Heme A. Heme O + H2O + 2 Acceptor <=> Heme A + 2 Reduced acceptor (R07412, EC 1.17.99.9). Catalysed by heme a synthase: FAZ95_02240.
  GTP => 7,8-Dihydroneopterin 3'-triphosphate. GTP + H2O <=> 7,8-Dihydroneopterin 3'-triphosphate + Formate (R00424, EC 3.5.4.16). Catalysed by GTP cyclohydrolase IA: folE (FAZ95_22205), folE (FAZ95_28180); GTP cyclohydrolase IB: FAZ95_37415.
  7,8-Dihydroneopterin 3'-triphosphate => 6-Pyruvoyltetrahydropterin. 7,8-Dihydroneopterin 3'-triphosphate <=> 6-Pyruvoyltetrahydropterin + Triphosphate (R04286, EC 4.2.3.12). Catalysed by 6-pyruvoyltetrahydropterin/6-carboxytetrahydropterin synthase: queD (FAZ95_21285).
  4-Methyl-5-(2-phosphooxyethyl)thiazole + 4-Amino-5-hydroxymethyl-2-methylpyrimidine diphosphate => Thiamin monophosphate. 4-Amino-5-hydroxymethyl-2-methylpyrimidine diphosphate + 4-Methyl-5-(2-phosphooxyethyl)thiazole <=> Diphosphate + Thiamin monophosphate (R03223, EC 2.5.1.3). Catalysed by thiamine-phosphate pyrophosphorylase: thiE.
  Menaquinone => Menaquinol. Menaquinone + H+ + NADH <=> Menaquinol + NAD+ (R02964, EC 1.6.5.2). Catalysed by NAD(P)H dehydrogenase (quinone): FAZ95_30815; NAD(P)H dehydrogenase (quinone): FAZ95_12020, wrbA, FAZ95_22080.
  Tetrahydrofolate <=> THF-L-glutamate. ATP + Tetrahydrofolate + L-Glutamate <=> ADP + Orthophosphate + THF-L-glutamate (R00942, EC 6.3.2.17). Catalysed by dihydrofolate synthase / folylpolyglutamate synthase: folC.
  Enzyme N6-(dihydrolipoyl)lysine <=> Enzyme N6-(lipoyl)lysine. Enzyme N6-(dihydrolipoyl)lysine + NAD+ <=> Enzyme N6-(lipoyl)lysine + NADH + H+ (R07618, EC 1.8.1.4). Catalysed by dihydrolipoyl dehydrogenase: lpdA (FAZ95_08515), FAZ95_10595, lpdA (FAZ95_12695).
  Pyridoxal <=> Pyridoxal phosphate. ATP + Pyridoxal <=> ADP + Pyridoxal phosphate (R00174, EC 2.7.1.35). Catalysed by pyridoxine kinase: pdxY (FAZ95_07280).
  L-Methionine => S-Adenosyl-L-methionine. Orthophosphate + Diphosphate + S-Adenosyl-L-methionine <=> ATP + L-Methionine + H2O (R00177, EC 2.5.1.6). Catalysed by S-adenosylmethionine synthetase: FAZ95_01215, FAZ95_21100.
  Nicotinamide => Nicotinate. Nicotinamide + H2O <=> Nicotinate + Ammonia (R01268, EC 3.5.1.19). Catalysed by nicotinamidase/pyrazinamidase: pncA (FAZ95_11225).
  Nicotinate => Nicotinate D-ribonucleotide. Nicotinate D-ribonucleotide + Diphosphate + ADP + Orthophosphate <=> Nicotinate + 5-Phospho-alpha-D-ribose 1-diphosphate + ATP + H2O + H+ (R01724, EC 6.3.4.21). Catalysed by nicotinate phosphoribosyltransferase: pncB (FAZ95_15835).
  Cob(I)alamin => Cobamide coenzyme. ATP + Cob(I)alamin <=> Triphosphate + Cobamide coenzyme (R01492, EC 2.5.1.17). Catalysed by cob(I)alamin adenosyltransferase: FAZ95_18480; cob(I)alamin adenosyltransferase: cobO.
  Pyridoxine <=> Pyridoxine phosphate. ATP + Pyridoxine <=> ADP + Pyridoxine phosphate (R01909, EC 2.7.1.35). Catalysed by pyridoxine kinase: pdxY.
  3-(4-Hydroxyphenyl)pyruvate => Homogentisate. 3-(4-Hydroxyphenyl)pyruvate + Oxygen <=> Homogentisate + CO2 (R02521, EC 1.13.11.27). Catalysed by 4-hydroxyphenylpyruvate dioxygenase: hppD (FAZ95_20385), hppD (FAZ95_29235), FAZ95_30280.
  L-Cysteine => [Enzyme]-S-sulfanylcysteine. [Enzyme]-cysteine + L-Cysteine <=> [Enzyme]-S-sulfanylcysteine + L-Alanine (R07460, EC 2.8.1.7). Catalysed by cysteine desulfurase: FAZ95_08560.
  Reduced FMN => Dimethylbenzimidazole. Reduced FMN + Oxygen <=> Dimethylbenzimidazole + D-Erythrose 4-phosphate + H2O (R09083, EC 1.13.11.79). Catalysed by 5,6-dimethylbenzimidazole synthase: bluB (FAZ95_24480).
  THF-polyglutamate <=> THF-polyglutamate. ATP + THF-polyglutamate(n) + L-Glutamate <=> ADP + Orthophosphate + THF-polyglutamate(n+1) (R04241, EC 6.3.2.17). Catalysed by dihydrofolate synthase / folylpolyglutamate synthase: folC.

Other genes on the map:
  folK (FAZ95_18395): 2-amino-4-hydroxy-6-hydroxymethyldihydropteridine diphosphokinase [K00950; EC 2.7.6.3]

Modules complete in this genome:
  Riboflavin biosynthesis, plants and bacteria, GTP => riboflavin/FMN/FAD (M00125)
  Adenine ribonucleotide biosynthesis, IMP => ADP,ATP (M00049)
  Ubiquinone biosynthesis, prokaryotes, chorismate (+ polyprenyl-PP) => ubiquinol (M00117)
  Glutathione biosynthesis, glutamate => glutathione (M00118)
  Pantothenate biosynthesis, valine/L-aspartate => pantothenate (M00119)
  Coenzyme A biosynthesis, pantothenate => CoA (M00120)
  Heme biosynthesis, plants and bacteria, glutamate => heme (M00121)
  Cobalamin biosynthesis, cobyrinate a,c-diamide => cobalamin (M00122)
  Biotin biosynthesis, pimeloyl-ACP/CoA => biotin (M00123)
  Lipoic acid biosynthesis, plants and bacteria, octanoyl-ACP => dihydrolipoyl-E2/H (M00881)
